Fucose Biosynthesis in Helicobacter pylori
Subsystem of all_models_refined (auz107/DS_Lab), a genome-scale metabolic model of Helicobacter pylori. It holds 6 reactions and 5 genes.

1. L-fuculose 1-phosphate aldolase, EC 4.1.2.17
   L-Fuculose 1-phosphate ⇌ Dihydroxyacetone phosphate + L-Lactaldehyde  (cytosol)
   Genes: HP0112

2. mannose-1-phosphate guanylyltransferase (GDP) reversible
   GDP + H+ + D-Mannose 1-phosphate ⇌ GDP-D-mannose + Phosphate  (cytosol)
   Genes: HP0043

3. GDP-D-mannose dehydratase, EC 4.2.1.47
   GDP-D-mannose → GDP-4-dehydro-6-deoxy-D-mannose + H2O  (cytosol)
   Genes: HP0044

4. GDP-L-fucose synthase, EC 1.1.1.271
   GDP-4-dehydro-6-deoxy-D-mannose + H+ + NADPH → GDP-L-fucose + NADP+  (cytosol)
   Genes: HP0045

5. phosphomannomutase, EC 5.4.2.8
   D-Mannose 1-phosphate ⇌ D-Mannose 6-phosphate  (cytosol)
   Genes: HP1275

6. mannose-6-phosphate isomerase, EC 5.3.1.8
   D-Mannose 6-phosphate ⇌ D-Fructose 6-phosphate  (cytosol)
   Genes: HP0043